Transport, extracellular in an organism or community that the file does not name
Subsystem of P3_C3 (Mvgnu/glyclact), a genome-scale metabolic model of an organism or community that the file does not name. It holds 33 reactions and 25 genes.
The model file names no subsystems; reactions are grouped by the subsystem or pathway that their identifiers have in BiGG, VMH, KEGG or MetaCyc, so a group may be only a fragment of its pathway.

- 2 methylbutyraldehyde [cytosol] <=> 2 methylbutyraldehyde [extracellular space]. 2 Methylbutanal transport  extracellular, no gene assigned. MetaNetX MNXR94809.
- L Arabinitol [extracellular space] <=> L Arabinitol [cytosol]. L arabinitol transport via passive diffusion, no gene assigned. MetaNetX MNXR95190.
- 4-Aminobutanoate [extracellular space] + H+ [extracellular space] => 4-Aminobutanoate [cytosol] + H+ [cytosol]. 4 aminobutyrate reversible transport in via proton symport, encoded by POJMIMBI_00756. Rhea 28915, 28916; MetaNetX MNXR94994.
- Acetaldehyde [extracellular space] <=> Acetaldehyde [cytosol]. Acetaldehyde reversible transport, spontaneous (no gene). MetaNetX MNXR95212.
- N-Acetyl-L-glutamate [cytosol] <=> N-Acetyl-L-glutamate [extracellular space]. Transport of N-Acetyl-L-Glutamate, Diffusion, no gene assigned.
- N-Acetylneuraminate [extracellular space] + H+ [extracellular space] => N-Acetylneuraminate [cytosol] + H+ [cytosol]. N-acetylneuraminate proton symport, encoded by POJMIMBI_01805. Rhea 28987, 28988; MetaNetX MNXR95291.
- L-Arabinose [extracellular space] <=> L-Arabinose [cytosol]. L arabinoase extracellular transport, no gene assigned. MetaNetX MNXR95913.
- L-Arginine [extracellular space] + H+ [extracellular space] => L-Arginine [cytosol] + H+ [cytosol]. L arganine reversible transport via proton symport, encoded by POJMIMBI_00629. MetaNetX MNXR95953.
- D-Aspartate [cytosol] <=> D-Aspartate [extracellular space]. D-aspartate transport, extracellular, no gene assigned. MetaNetX MNXR96081.
- Biotin [extracellular space] + H+ [extracellular space] => Biotin [cytosol] + H+ [cytosol]. Biotin uptake, encoded by POJMIMBI_00185. MetaNetX MNXR96334.
- ATP [cytosol] + Deoxyribose [extracellular space] + H2O [cytosol] => ADP [cytosol] + Deoxyribose [cytosol] + H+ [cytosol] + Phosphate [cytosol]. Deoxyribose transport via ABC system, encoded by POJMIMBI_00564 and POJMIMBI_01434. MetaNetX MNXR97782.
- Fe2+ [extracellular space] => Fe2+ [cytosol]. Iron  II  transport, encoded by POJMIMBI_00124 or POJMIMBI_00192 or POJMIMBI_00338 or POJMIMBI_00963 or POJMIMBI_01396 or POJMIMBI_01872. Rhea 28486, 28487; MetaNetX MNXR99505.
- Glycolaldehyde [extracellular space] <=> Glycolaldehyde [cytosol]. Glycoaldehydye reversible transport, no gene assigned. MetaNetX MNXR100061.
- Glycerol [cytosol] <=> Glycerol [extracellular space]. Glycerol transport via channel, encoded by POJMIMBI_00958 or POJMIMBI_01339 or POJMIMBI_01983. Rhea 29675, 29676; MetaNetX MNXR100343.
- Glycine [extracellular space] + H+ [extracellular space] => Glycine [cytosol] + H+ [cytosol]. Glycine reversible transport via proton symport, encoded by POJMIMBI_00813 or POJMIMBI_00937. Rhea 28899, 28900; MetaNetX MNXR100368.
- Guanine [extracellular space] + H+ [extracellular space] => Guanine [cytosol] + H+ [cytosol]. Guanine reversible transport via proton symport, encoded by POJMIMBI_00660. MetaNetX MNXR100466.
- H+ [extracellular space] + Hypoxanthine [extracellular space] => H+ [cytosol] + Hypoxanthine [cytosol]. Hypoxanthine reversible transport via proton symport, encoded by POJMIMBI_00660. MetaNetX MNXR100748.
- H+ [extracellular space] + L-Lysine [extracellular space] => H+ [cytosol] + L-Lysine [cytosol]. L lysine reversible transport via proton symport, encoded by POJMIMBI_00109 or POJMIMBI_02223. Rhea 28911, 28912; MetaNetX MNXR101266.
- H+ [extracellular space] + Maltose [extracellular space] => H+ [cytosol] + Maltose [cytosol]. Maltose transport in via proton symport, encoded by POJMIMBI_01805. MetaNetX MNXR101365.
- H+ [extracellular space] + D-Mannose [extracellular space] => H+ [cytosol] + D-Mannose [cytosol]. D mannose transport in via proton symport, encoded by POJMIMBI_01805. MetaNetX MNXR101403.
- H+ [extracellular space] + Sodium [cytosol] => H+ [cytosol] + Sodium [extracellular space]. Sodium proton antiporter  HNA is 11, encoded by POJMIMBI_01344. Rhea 29419, 29420; MetaNetX MNXR101803.
- Ammonium [extracellular space] <=> Ammonium [cytosol]. Ammonia reversible transport, encoded by POJMIMBI_01011. Rhea 28747, 28748; MetaNetX MNXR101950.
- NMN [extracellular space] => NMN [cytosol]. NMN permease, encoded by POJMIMBI_00787. Rhea 28482, 28483; MetaNetX MNXR101972.
- Nitric oxide [extracellular space] <=> Nitric oxide [cytosol]. NO transport (diffusion), no gene assigned. MetaNetX MNXR101998.
- Octadecenoate (n-C18:1) [extracellular space] <=> Octadecenoate (n-C18:1) [cytosol]. Octadecenoate  n C181  transport in via uniport, no gene assigned. Rhea 33655, 33656; MetaNetX MNXR99110.
- Phenylacetaldehyde [cytosol] <=> Phenylacetaldehyde [extracellular space]. Phenylacetaldehyde transport  extracellular, no gene assigned. MetaNetX MNXR102312.
- Protoheme [extracellular space] <=> Protoheme [cytosol]. Heme transport, no gene assigned. MetaNetX MNXR102625.
- H+ [extracellular space] + L-Proline [extracellular space] => H+ [cytosol] + L-Proline [cytosol]. L proline reversible transport via proton symport, encoded by POJMIMBI_00813. Rhea 28963, 28964; MetaNetX MNXR103211.
- Pyridoxine [extracellular space] <=> Pyridoxine [cytosol]. Pyridoxine transport via diffusion, no gene assigned. Rhea 28470, 28471; MetaNetX MNXR103364.
- H+ [extracellular space] + Spermidine [cytosol] => H+ [cytosol] + Spermidine [extracellular space]. Spermidine transport in via proton antiport, encoded by POJMIMBI_00433. Rhea 28735, 28736; MetaNetX MNXR104497.
- H+ [extracellular space] + Sucrose [extracellular space] => H+ [cytosol] + Sucrose [cytosol]. Sucrose transport in via proton symport, encoded by POJMIMBI_01805. MetaNetX MNXR104640.
- D-Xylose [extracellular space] <=> D-Xylose [cytosol]. D xylose reversible transport, encoded by POJMIMBI_02199. MetaNetX MNXR105270.
- L-Homoserine [extracellular space] <=> L-Homoserine [cytosol]. Major Facilitator(MFS) TCDB:2.A.1.44.1, no gene assigned. MetaNetX MNXR100678.

Genes: POJMIMBI_00756, POJMIMBI_01805, POJMIMBI_00629, POJMIMBI_00185, POJMIMBI_00564, POJMIMBI_01434, POJMIMBI_00124, POJMIMBI_00192, POJMIMBI_00338, POJMIMBI_00963, POJMIMBI_01396, POJMIMBI_01872, POJMIMBI_00958, POJMIMBI_01339, POJMIMBI_01983, POJMIMBI_00813, POJMIMBI_00937, POJMIMBI_00660, POJMIMBI_00109, POJMIMBI_02223, POJMIMBI_01344, POJMIMBI_01011, POJMIMBI_00787, POJMIMBI_00433, POJMIMBI_02199